Lactobacillus oligofermentans DSM 15707 = LMG 22743 (Tjmoutinho/Lactobacillus): Peptidoglycan biosynthesis
Organism: Paucilactobacillus oligofermentans DSM 15707 = LMG 22743
7 reactions and 4 genes.
The model file names no subsystems; reactions are grouped by the subsystem or pathway that their identifiers have in BiGG, VMH, KEGG or MetaCyc, so a group may be only a fragment of its pathway.

- ATP + L-Lysine + UDP-N-acetylmuramoyl-L-alanyl-D-glutamate <=> ADP + Phosphate + H+ + UDP-N-acetylmuramoyl-L-alanyl-D-glutamyl-L-lysine in the cytosol. UDP-N-acetylmuramoyl-L-alanyl-D-glutamate:L-lysine gamma-ligase (ADP-forming) (EC 6.3.2.7), encoded by 1423778_._4_._peg_._546.
- H2O + Bactoprenyl diphosphate => Phosphate + 2 H+ + Undecaprenylphosphate in the cytosol. Undecaprenyl-diphosphate phosphohydrolase (EC 3.6.1.27), no gene assigned.
- Undecaprenylphosphate + UDPMurAc(oyl-L-Ala-D-gamma-Glu-L-Lys-D-Ala-D-Ala) <=> UMP + MurAc(oyl-L-Ala-D-gamma-Glu-L-Lys-D-Ala-D-Ala)-diphospho- undecaprenol in the cytosol. UDPMurAc(oyl-L-Ala-D-gamma-Glu-L-Lys-D-Ala-D-Ala):undecaprenyl-phosphate phospho-N-acetylmuramoyl-pentapeptide-transferase (EC 2.7.8.13), encoded by 1423778_._4_._peg_._1429.
- Undecaprenylphosphate + UDP-N-acetylmuramoyl-L-alanyl-D-glutamyl-6-carboxy-L-lysyl-D-alanyl- D-alanine <=> UMP + Undecaprenyl-diphospho-N-acetylmuramoyl-L-alanyl-D-glutamyl-meso-2-6-diaminopimeloyl-D-alanyl-D-alanine in the cytosol. UDP-N-acetylmuramoyl-L-alanyl-gamma-D-glutamyl-meso-2,6-diaminopimeloyl-D-alanyl-D-alanine:undecaprenyl-phosphate phospho-N-acetylmuramoyl-pentapeptide-transferase (EC 2.7.8.13), encoded by 1423778_._4_._peg_._1429.
- UDP-N-acetylglucosamine + Undecaprenyl-diphospho-N-acetylmuramoyl-L-alanyl-D-glutamyl-meso-2-6-diaminopimeloyl-D-alanyl-D-alanine <=> UDP + Undecaprenyl-diphospho-N-acetylmuramoyl--N-acetylglucosamine-L-ala-D-glu-meso-2-6-diaminopimeloyl-D-ala-D-ala in the cytosol. UDP-N-acetyl-D-glucosamine:undecaprenyl-diphospho-N-acetylmuramoyl-L-alanyl-gamma-D-glutamyl-meso-2,6-diaminopimeloyl-D-alanyl-D-alanine 4-beta-N-acetylglucosaminlytransferase (EC 2.4.1.227), encoded by 1423778_._4_._peg_._1431.
- UDP-N-acetylglucosamine + MurAc(oyl-L-Ala-D-gamma-Glu-L-Lys-D-Ala-D-Ala)-diphospho- undecaprenol <=> UDP + Undecaprenyl-diphospho-N-acetylmuramoyl-(N-acetylglucosamine)-L-alanyl-gamma-D-glutamyl-L-lysyl-D-alanyl-D-alanine in the cytosol. UDP-N-acetyl-D-glucosamine:N-acetyl-alpha-D-muramyl(oyl-L-Ala-gamma-D-Glu-L-Lys-D-Ala-D-Ala)-diphosphoundecaprenol 4-beta-N-acetylglucosaminlytransferase (EC 2.4.1.227), encoded by 1423778_._4_._peg_._1431.
- ATP + NH3 + Undecaprenyl-diphospho-N-acetylmuramoyl-(N-acetylglucosamine)-L-alanyl-gamma-D-glutamyl-L-lysyl-D-alanyl-D-alanine => ADP + Phosphate + H+ + Undecaprenyl-diphospho-N-acetylmuramoyl-(N-acetylglucosamine)-L-alanyl-D-isoglutaminyl-L-lysyl-D-alanyl-D-alanine in the cytosol. Undecaprenyl-diphospho-N-acetylmuramoyl-(N-acetylglucosamine)-L-alanyl-gamma-D-glutamyl-L-lysyl-D-alanyl-D-alanine:ammonia ligase (ADP-forming) (EC 6.3.5.-), encoded by 1423778_._4_._peg_._538.

Genes: 1423778_._4_._peg_._1431, 1423778_._4_._peg_._1429, 1423778_._4_._peg_._546, 1423778_._4_._peg_._538